TCA cycle in an organism or community that the file does not name
Subsystem of SRR9220227.asm1 (Gibbons-Lab/2021_microbiome_course_data), a genome-scale metabolic model of an organism or community that the file does not name. It holds 4 reactions and 7 genes.
The model file names no subsystems; reactions are grouped by the subsystem or pathway that their identifiers have in BiGG, VMH, KEGG or MetaCyc, so a group may be only a fragment of its pathway.

- Fumarate + Menaquinol 6 => Menaquinone 6 + Succinate in the cytosol. FRD5 (EC 1.3.99.1), encoded by k141_478_133. MetaNetX MNXR99640.
- ATP + Bicarbonate + Pyruvate => ADP + H+ + Oxaloacetate + Phosphate in the cytosol. Pyruvate carboxylase (EC 6.4.1.1), encoded by k141_511_25 or k141_511_26. Rhea 20844, 20845; KEGG R00344; MetaNetX MNXR102391.
- Dihydrolipoamide + NAD+ => H+ + Lipoamide + NADH in the cytosol. Pyruvate dehydrogenase (dihydrolipoamide dehydrogenase) reversible (EC 1.8.1.4), encoded by k141_270_39 or k141_501_65 or k141_737_4. Rhea 33059, 33060; KEGG R01698; MetaNetX MNXR100066.
- 2-Oxoglutarate + H+ + Lipoamide <=> CO2 + S Succinyldihydrolipoamide in the cytosol. Oxoglutarate dehydrogenase (lipoamide) (EC 1.2.4.2), encoded by k141_453_8. MetaNetX MNXR95657.